A KEGG organism pathway
Organism: Salmonella enterica subsp. enterica serovar Schwarzengrund (Prokaryotes > Bacteria > Enterobacteria > Salmonella)
Projected from a reference pathway through KEGG orthologs, so not all of it need apply to this organism.

## Reactions
- 5-Fluoromuconolactone => 2-Maleylacetate. 5-Fluoromuconolactone + H2O <=> 2-Maleylacetate + Hydrofluoric acid (R08120, EC 3.1.1.45). Catalysed by carboxymethylenebutenolidase: SeSA_A4175.
- 4-Fluoromuconolactone => 2-Maleylacetate. 4-Fluoromuconolactone + H2O <=> 2-Maleylacetate + Hydrofluoric acid (R08121, EC 3.1.1.45). Catalysed by carboxymethylenebutenolidase: SeSA_A4175.

Name of this pathway: Fluorobenzoate degradation - Salmonella enterica subsp. enterica serovar Schwarzengrund
KEGG pathway sew00364
Class: Metabolism > Xenobiotics biodegradation and metabolism
